Lipids in an organism or community that the file does not name
Subsystem of GCF_012317185.1 (pascalaldo/bigg_models_data), a genome-scale metabolic model of an organism or community that the file does not name. It holds 3 reactions and 1 gene.
The model file names no subsystems; reactions are grouped by the subsystem or pathway that their identifiers have in BiGG, VMH, KEGG or MetaCyc, so a group may be only a fragment of its pathway.

1. Acetyl CoA C acyltransferase  decanoyl CoA, EC 2.3.1.16
   Acetyl-CoA + Decanoyl CoA ⇌ 3-Oxododecanoyl-CoA + CoA  (cytosol)
   Rhea 31183, 31184; KEGG R04742; MetaNetX MNXR95200

2. Acyl CoA dehydrogenase  decanoyl CoA, EC 1.3.99.3
   Decanoyl CoA + NAD+ ⇌ Trans-Dec-2-enoyl-CoA + H+ + NADH  (cytosol)
   Genes: CLOINNGCF_012317185_05985
   MetaNetX MNXR95312

3. Acyl-CoA dehydrogenase (hexadecanoyl-CoA)
   NAD+ + Palmitoyl-CoA (n-C16:0CoA) ⇌ H+ + Trans-Hexadec-2-enoyl-CoA + NADH  (cytosol)
   Genes: CLOINNGCF_012317185_05985
   Rhea 46072, 46073; MetaNetX MNXR95316